Threonine and Lysine Metabolism in Escherichia coli str. K-12 substr. MG1655
Subsystem of m9-EX_glyc_e5.0-deletion_crpContext_Model (extrevaro/e-merlin), a genome-scale metabolic model of Escherichia coli str. K-12 substr. MG1655. It holds 17 reactions and 18 genes.
The model file names no subsystems; reactions are grouped by the subsystem or pathway that their identifiers have in BiGG, VMH, KEGG or MetaCyc, so a group may be only a fragment of its pathway.

reaction | equation | compartment | EC | gene rule | PMID
Aspartate kinase | L-Aspartate + ATP C10H12N5O13P3 <-> 4-Phospho-L-aspartate + ADP C10H12N5O10P2 | cytosol | 2.7.2.4 | thrA or metL or lysC | -
Aspartate-semialdehyde dehydrogenase | L-Aspartate 4-semialdehyde + NADP+ + Phosphate <-> 4-Phospho-L-aspartate + H+ + NADPH | cytosol | 1.2.1.11 | asd | -
L-2-amino-3-oxobutanoate decarboxylation (spontaneous) | L-2-Amino-3-oxobutanoate + H+ -> Aminoacetone + CO2 | cytosol | 1.1.1.381 | none (spontaneous) | -
Aminopropanol dehydrogenase reversible | Aminoacetone + H+ + NADH <-> 1-Aminopropan-2-ol + NAD+ | cytosol | 1.1.1.75, 2.3.1.37 | gldA | -
Homoserine dehydrogenase (NADPH) | L-Homoserine + NADP+ <-> L-Aspartate 4-semialdehyde + H+ + NADPH | cytosol | 1.1.1.3 | thrA or metL | -
Dihydrodipicolinate synthase | L-Aspartate 4-semialdehyde + Pyruvate -> 2,3-Dihydrodipicolinate + 2 H2O + H+ | cytosol | - | dapA | -
Dihydrodipicolinate reductase (NADPH) | 2,3-Dihydrodipicolinate + H+ + NADPH -> NADP+ + 2,3,4,5-Tetrahydrodipicolinate | cytosol | 1.3.1.26 | dapB | -
Tetrahydrodipicolinate succinylase | H2O + Succinyl-CoA + 2,3,4,5-Tetrahydrodipicolinate -> CoA + N-Succinyl-2-L-amino-6-oxoheptanedioate | cytosol | 2.3.1.117 | dapD | -
Succinyldiaminopimelate transaminase | 2-Oxoglutarate + N-Succinyl-LL-2,6-diaminoheptanedioate <-> L-Glutamate + N-Succinyl-2-L-amino-6-oxoheptanedioate | cytosol | 2.6.1.17 | argD | -
Homoserine kinase | ATP C10H12N5O13P3 + L-Homoserine -> ADP C10H12N5O10P2 + H+ + O-Phospho-L-homoserine | cytosol | 2.7.1.39 | thrB | -
Threonine synthase | H2O + O-Phospho-L-homoserine -> Phosphate + L-Threonine | cytosol | 4.2.3.1 | thrC | -
Threonine aldolase | L-Threonine -> Acetaldehyde + Glycine | cytosol | 4.1.2.48, 4.1.2.5 | ltaE or glyA | -
Succinyl-diaminopimelate desuccinylase | H2O + N-Succinyl-LL-2,6-diaminoheptanedioate -> LL-2,6-Diaminoheptanedioate + Succinate | cytosol | 3.5.1.18 | dapE | -
Diaminopimelate epimerase | LL-2,6-Diaminoheptanedioate <-> Meso-2,6-Diaminoheptanedioate | cytosol | 5.1.1.7 | dapF | -
Diaminopimelate decarboxylase | Meso-2,6-Diaminoheptanedioate + H+ -> CO2 + L-Lysine | cytosol | 4.1.1.20 | lysA | -
Lysine decarboxylase | H+ + L-Lysine -> 1,5-Diaminopentane + CO2 | cytosol | 4.1.1.18 | ldcC or cadA | -
L-allo-Threonine Aldolase | L-Allo-threonine -> Acetaldehyde + Glycine | cytosol | - | ltaE or glyA | -

Genes: thrA, metL, lysC, gldA, lysA, dapF, dapB, dapA, asd, thrB, ldcC, cadA, dapE, argD, ltaE, glyA, thrC, dapD